Galactose metabolism in Campylobacter jejuni subsp jejuni xy259
Subsystem of AGORA2 Campylobacter jejuni subsp jejuni xy259, a genome-scale metabolic model of Campylobacter jejuni subsp jejuni xy259, version 2.01. It holds 3 reactions and 10 genes.

1. 2-dehydro-3-deoxy-6-phosphogalactonate aldolase, EC 4.1.2.21
   2-Dehydro-3-deoxy-D-galactonate 6-phosphate <-> Glyceraldehyde 3-phosphate + Pyruvate  (cytosol)
   Genes: WP_002865484.1 or WP_002854273.1 or CJMHH1_RS06850 or WP_002779270.1

2. UTP-Glucose-1-Phosphate Uridylyltransferase, EC 2.7.7.9
   D-Glucose 1-phosphate + proton + UTP <-> Diphosphate + UDPglucose  (cytosol)
   Genes: WP_002851421.1 or CJMHH1_RS09240

3. UDPglucose 4-Epimerase, EC 5.1.3.2
   UDPglucose <-> UDP-D-galactose(2-)  (cytosol)
   Genes: WP_002858414.1 or CJMHH1_RS05900 or CJMHH1_RS03900 or CJMHH1_RS09445